# Cardiolipin Biosynthesis CL(20:4(5Z,8Z,11Z,14Z)/20:4(5Z,8Z,11Z,14Z)/18:1(9Z)/20:5(5Z,8Z,11Z,14Z,17Z)) (SMP0336250)

Organism: Mus musculus
Category: Metabolite Pathway / Metabolic

## Description
Cardiolipin (CL) is an important component of the inner mitochondrial membrane where it constitutes about 20% of the total lipid composition. It is essential for the optimal function of numerous enzymes that are involved in mitochondrial energy metabolism (Wikipedia). Cardiolipin biosynthesis occurs mainly in the mitochondria, but there also exists an alternative synthesis route for CDP-diacylglycerol that takes place in the endoplasmic reticulum. This second route may supplement this pathway. All membrane-localized enzymes are coloured dark green in the image. First, dihydroxyacetone phosphate (or glycerone phosphate) from glycolysis is used by the cytosolic enzyme glycerol-3-phosphate dehydrogenase [NAD(+)] to synthesize sn-glycerol 3-phosphate. Second, the mitochondrial outer membrane enzyme glycerol-3-phosphate acyltransferase esterifies an acyl-group to the sn-1 position of sn-glycerol 3-phosphate to form 1-acyl-sn-glycerol 3-phosphate (lysophosphatidic acid or LPA). Third, the enzyme 1-acyl-sn-glycerol-3-phosphate acyltransferase converts LPA into phosphatidic acid (PA or 1,2-diacyl-sn-glycerol 3-phosphate) by esterifying an acyl-group to the sn-2 position of the glycerol backbone. PA is then transferred to the inner mitochondrial membrane to continue cardiolipin synthesis. Fourth, magnesium-dependent phosphatidate cytidylyltransferase catalyzes the conversion of PA into CDP-diacylglycerol. Fifth, CDP-diacylglycerol--glycerol-3-phosphate 3-phosphatidyltransferase synthesizes phosphatidylglycerophosphate (PGP). Sixth, phosphatidylglycerophosphatase and protein-tyrosine phosphatase dephosphorylates PGP to form phosphatidylglycerol (PG). Last, cardiolipin synthase catalyzes the synthesis of cardiolipin by transferring a phosphatidyl group from a second CDP-diacylglycerol to PG. It requires a divalent metal cation cofactor.

## References
PMID 3027100, PMID 3755721, PMID 3015943, PMID 1721057, PMID 16682971, PMID 16141072